A KEGG organism pathway
Organism: Staphylococcus aureus subsp. aureus ST228/16035 (MRSA) (Prokaryotes > Bacteria > Bacilli > Staphylococcus)
Derived from the reference map by orthology, which does not show that the pathway is active here.
Only part of this genome's gene assignments is listed here.

[Genes]
  citC (SAI4T8_1012350): Isocitrate dehydrogenase [NADP] [K00031; EC 1.1.1.42]
  mvaK1 (SAI4T8_1004540): Mevalonate kinase [K00869; EC 2.7.1.36]
  SAI4T8_1001790: Putative acyl-CoA synthetase FadE [K01897; EC 6.2.1.3]
  katA (SAI4T8_1009590): Catalase [K03781; EC 1.11.1.6]
  sodM (SAI4T8_1000880): Superoxide dismutase [K04564; EC 1.15.1.1]
  sodA (SAI4T8_1011270): Superoxide dismutase [Mn/Fe] 1 [K04564; EC 1.15.1.1]

Name of this pathway: Peroxisome - Staphylococcus aureus subsp. aureus ST228/16035 (MRSA)
KEGG pathway sauq04146
Class: Cellular Processes > Transport and catabolism
